The Consensus Genome-Scale Metabolic Model of Yeast (hongzhonglu/digital_cell_course): Complex alcohol metabolism
Organism: Saccharomyces cerevisiae S288C
16 reactions and 14 genes.

1. 3-methyl-2-oxobutanoate decarboxylase, EC 4.1.1.-, 4.1.1.1, 4.1.1.43, 4.1.1.74
   3-methyl-2-oxobutanoate + H+ → CO2 + isobutyraldehyde  (cytoplasm)
   Genes: PDC6 or PDC1 or PDC5
   Evidence: PMID 12902239

2. aldehyde dehydrogenase (isobutyl alcohol, NAD), EC 1.1.1.-, 1.1.1.1, 1.1.1.284
   H+ + isobutyraldehyde + NADH → isobutanol + NAD  (cytoplasm)
   Genes: ADH5 or SFA1 or ADH1
   Evidence: PMID 12702265

3. alcohol acetyltransferase (isobutyl alcohol), EC 2.3.1.84
   acetyl-CoA + isobutanol → CoA + isobutyl acetate  (cytoplasm)
   Genes: ATF2 or ATF1
   Evidence: PMID 12957907

4. aldehyde dehydrogenase (isobutyl alcohol, NADP), EC 1.1.1.2
   H+ + isobutyraldehyde + NADPH → isobutanol + NADP(+)  (cytoplasm)
   Genes: ADH7 or ADH6
   Evidence: PMID 11742541, 12423374

5. 3-methyl-2-oxopentanoate decarboxylase, EC 4.1.1.-, 4.1.1.1, 4.1.1.43, 4.1.1.74
   (S)-3-methyl-2-oxopentanoate + H+ → 2-methylbutanal + CO2  (cytoplasm)
   Genes: THI3 or PDC6 or PDC1 or PDC5
   Evidence: PMID 12902239

6. aldehyde dehydrogenase (2-methylbutanol, NAD), EC 1.1.1.-, 1.1.1.1, 1.1.1.284
   2-methylbutanal + H+ + NADH → 2-methylbutanol + NAD  (cytoplasm)
   Genes: ADH5 or SFA1 or ADH1
   Evidence: PMID 12702265

7. alcohol acetyltransferase (2-methylbutanol), EC 2.3.1.84
   2-methylbutanol + acetyl-CoA → 2-methylbutyl acetate + CoA  (cytoplasm)
   Genes: ATF2 or ATF1
   Evidence: PMID 12957907

8. aldehyde dehydrogenase (2-methylbutanol, NADP), EC 1.1.1.-, 1.1.1.2
   2-methylbutanal + H+ + NADPH → 2-methylbutanol + NADP(+)  (cytoplasm)
   Genes: ADH7 or YPR1 or ADH6
   Evidence: PMID 12210903, 12423374

9. alcohol acetyltransferase (ethanol), EC 2.3.1.84
   acetyl-CoA + ethanol → CoA + ethyl acetate  (cytoplasm)
   Genes: ATF2 or ATF1
   Evidence: PMID 12957907

10. alcohol acetyltransferase (phenylethanol alcohol), EC 2.3.1.84
   2-phenylethanol + acetyl-CoA → CoA + phenethyl acetate  (cytoplasm)
   Genes: ATF2 or ATF1
   Evidence: PMID 12957907

11. aldehyde dehydrogenase (2-methylbutanol, NAD), EC 1.1.1.1
   2-methylbutanal + H+ + NADH → 2-methylbutanol + NAD  (mitochondrion)
   Genes: ADH4 or ADH3
   Evidence: PMID 12499363

12. aldehyde dehydrogenase (isoamyl alcohol, NAD), EC 1.1.1.-, 1.1.1.1, 1.1.1.284
   3-methylbutanal + H+ + NADH → isoamylol + NAD  (cytoplasm)
   Genes: ADH5 or SFA1 or ADH1
   Evidence: PMID 12702265
   Note: MetaNetX ID curated (PR #220)

13. alcohol acetyltransferase (isoamyl alcohol), EC 2.3.1.84
   acetyl-CoA + isoamylol → CoA + isoamyl acetate  (cytoplasm)
   Genes: ATF2 or ATF1
   Evidence: PMID 12957907

14. aldehyde dehydrogenase (isoamyl alcohol, NAD), EC 1.1.1.1
   3-methylbutanal + H+ + NADH → isoamylol + NAD  (mitochondrion)
   Genes: ADH4 or ADH3
   Evidence: PMID 12499363
   Note: MetaNetX ID curated (PR #220)

15. aldehyde dehydrogenase (isoamyl alcohol, NADP), EC 1.1.1.2
   3-methylbutanal + H+ + NADPH → isoamylol + NADP(+)  (cytoplasm)
   Genes: ADH7 or ADH6
   Evidence: PMID 11742541, 12423374
   Note: MetaNetX ID curated (PR #220)

16. aldehyde dehydrogenase (isobutyl alcohol, NAD), EC 1.1.1.1
   H+ + isobutyraldehyde + NADH → isobutanol + NAD  (mitochondrion)
   Genes: ADH4 or ADH3
   Evidence: PMID 12499363